AGORA2 Bacillus cereus BAG5X1 1: Vitamin A metabolism
Organism: Bacillus cereus BAG5X1 1
4 reactions and 10 genes.

1. Retinol Dehydrogenase (All-Trans) (RDH1), EC 1.1.1.1, 1.1.1.105
   NAD+ + All-trans-Retinol ⇌ H+ + NADH + All-trans-Retinal  (cytosol)
   Genes: WP_002201511.1 or WP_002199765.1 or IEE_RS13250 or IEE_RS15025 or IEE_RS05485 or WP_002200329.1 or WP_002200656.1

2. Retinol Isomerase (11-Cis) (RETI1), EC 5.2.1.7
   All-trans-Retinol ⇌ 11-cis-retinol  (cytosol)
   Genes: WP_002144919.1

3. Long-Chain-Alcohol O-Fatty-Acyltransferase (HMR_6671), EC 2.3.1.75, 2.3.1.76, 2.3.1.135
   Palmitoyl-CoA (n-C16:0CoA) + 11-cis-retinol ⇌ 11-Cis-Retinyl-Palmitate + CoA  (cytosol)
   Genes: IEE_RS00570 or WP_002113123.1

4. Acyl-CoA:retinol O-acyltransferase (RTNLAT)
   Acyl coenzyme A + All-trans-Retinol ⇌ Retinyl Ester + CoA + H+  (cytosol)
   Genes: WP_002113123.1 or IEE_RS00570